Aminoacyl-tRNA biosynthesis in Leptospirillum ferriphilum (strain ML-04)
Subsystem of Path2Models BMID000000142241, a genome-scale metabolic model of Leptospirillum ferriphilum (strain ML-04). It holds 22 reactions and 23 genes.
The model assigns no subsystems; reactions are grouped by the KEGG pathway of their KEGG reaction, so a group may be only a fragment of its pathway. Arrows are two-way because the pipeline did not curate directions.

- (6S)-5,6,7,8-tetrahydrofolate + N-formylmethionyl-tRNA(fMet) ⇌ 10-formyltetrahydrofolate(2-) + Met-tRNA(Met) in the intracellular. 10-Formyltetrahydrofolate:L-methionyl-tRNA N-formyltransferase (EC 2.1.2.9), encoded by LFML04_2372.
- H(+) + diphosphate(3-) + AMP + Met-tRNA(Met) ⇌ ATP + L-methionine zwitterion + tRNA(Met) in the intracellular. L-Methionine:tRNAMet ligase (AMP-forming) (EC 6.1.1.10), encoded by LFML04_2094.
- H(+) + ATP + L-cysteine zwitterion + tRNA(Cys) ⇌ diphosphate(3-) + AMP + L-cysteinyl-tRNA(Cys) in the intracellular. L-Cysteine:tRNA(Cys) ligase (AMP-forming) (EC 6.1.1.16), encoded by LFML04_1297.
- ATP + L-glutamate + tRNA(Glu) ⇌ diphosphate(3-) + AMP + L-glutamyl-tRNA(Glu) in the intracellular. L-glutamate:tRNA(Glu) ligase (AMP-forming) (EC 6.1.1.17, 6.1.1.24), encoded by LFML04_2410.
- H2O + ATP + L-glutamine zwitterion + L-glutamyl-tRNA(Glu) ⇌ 2 H(+) + ADP + L-glutamate + Gln-tRNA(Gln) + phosphate in the intracellular. Glu-tRNA(Gln):L-glutamine amido-ligase(ADP-forming) (EC 6.3.5.7), encoded by LFML04_2064 or LFML04_2065.
- H2O + ATP + L-glutamine zwitterion + L-aspartyl-tRNA(Asn) ⇌ 2 H(+) + ADP + L-glutamate + Asn-tRNA(Asn) + phosphate in the intracellular. Asp-tRNA(Asn):L-glutamine amido-ligase (ADP-forming) (EC 6.3.5.6), encoded by LFML04_2064 or LFML04_2065.
- H(+) + diphosphate(3-) + AMP + L-isoleucyl-tRNA(Ile) ⇌ L-isoleucine zwitterion + ATP + tRNA(Ile) in the intracellular. L-Isoleucine:tRNA(Ile) ligase (AMP-forming) (EC 6.1.1.5), encoded by LFML04_2467.
- H(+) + diphosphate(3-) + AMP + L-histidyl-tRNA(His) ⇌ L-histidine zwitterion + ATP + tRNA(His) in the intracellular. L-Histidine:tRNA(His) ligase (AMP-forming) (EC 6.1.1.21), encoded by LFML04_1873.
- H(+) + diphosphate(3-) + AMP + L-phenylalanyl-tRNA(Phe) ⇌ ATP + tRNA(Phe) + L-phenylalanine in the intracellular. L-Phenylalanine:tRNA(Ala) ligase (AMP-forming) (EC 6.1.1.20), encoded by LFML04_0113 or LFML04_0114.
- 2 H(+) + diphosphate(3-) + AMP + Arg-tRNA(Arg) ⇌ ATP + L-argininium(1+) + tRNA(Arg) in the intracellular. L-Arginine:tRNA(Arg) ligase (AMP-forming) (EC 6.1.1.19), encoded by LFML04_1173.
- H(+) + diphosphate(3-) + AMP + glycyl-tRNA(Gly) ⇌ glycine + ATP + tRNA(Gly) in the intracellular. glycine:tRNA(Gly) ligase (AMP-forming) (EC 6.1.1.14), encoded by LFML04_1504 or LFML04_1505.
- ATP + L-aspartate(1-) + tRNA(Asp) ⇌ diphosphate(3-) + AMP + L-aspartyl-tRNA(Asn) in the intracellular. L-Aspartate:tRNA(Asp) ligase (AMP-forming) (EC 6.1.1.12, 6.1.1.23), encoded by LFML04_1896.
- H(+) + diphosphate(3-) + AMP + L-seryl-tRNA(Ser) ⇌ ATP + L-serine + tRNA(Ser) in the intracellular. L-Serine:tRNA(Ser) ligase (AMP-forming) (EC 6.1.1.11), encoded by LFML04_0465.
- H(+) + ATP + L-serine + tRNA(Sec) ⇌ diphosphate(3-) + AMP + L-seryl-tRNA(Sec) in the intracellular. L-serine:tRNASec ligase (AMP-forming) (EC 6.1.1.11), encoded by LFML04_0465.
- H(+) + diphosphate(3-) + AMP + L-valyl-tRNA(Val) ⇌ L-valine zwitterion + ATP + tRNA(Val) in the intracellular. L-Valine:tRNAVal ligase (AMP-forming) (EC 6.1.1.9), encoded by LFML04_1123.
- H(+) + diphosphate(3-) + AMP + Ala-tRNA(Ala) ⇌ ATP + L-alanine zwitterion + tRNA(Ala) in the intracellular. L-Alanine:tRNA(Ala) ligase (AMP-forming) (EC 6.1.1.7), encoded by LFML04_1119.
- H(+) + ATP + L-lysinium(1+) + MNXM95609 ⇌ diphosphate(3-) + AMP + L-lysyl-tRNA(Lys) in the intracellular. L-Lysine:tRNALys ligase (AMP-forming) (EC 6.1.1.6), encoded by LFML04_1272.
- H(+) + diphosphate(3-) + AMP + Leu-tRNA(Leu) ⇌ L-leucine zwitterion + ATP + tRNA(Leu) in the intracellular. L-Leucine:tRNA(Leu) ligase (AMP-forming) (EC 6.1.1.4), encoded by LFML04_0448.
- H(+) + diphosphate(3-) + AMP + L-threonyl-tRNA(Thr) ⇌ L-threonine zwitterion + ATP + tRNA(Thr) in the intracellular. L-Threonine:tRNA(Thr) ligase (AMP-forming) (EC 6.1.1.3), encoded by LFML04_0109.
- H(+) + diphosphate(3-) + AMP + L-tryptophyl-tRNA(Trp) ⇌ ATP + tRNA(Trp) + L-tryptophan zwitterion in the intracellular. L-Tryptophan -tRNA(Trp) ligase (AMP-forming) (EC 6.1.1.2), encoded by LFML04_1357.
- H(+) + diphosphate(3-) + AMP + L-tyrosyl-tRNA(Tyr) ⇌ ATP + L-tyrosine zwitterion + tRNA(Tyr) in the intracellular. L-Tyrosine:tRNA(Tyr) ligase (AMP-forming) (EC 6.1.1.1), encoded by LFML04_1449.
- H(+) + diphosphate(3-) + AMP + L-prolyl-tRNA(Pro) ⇌ L-proline + ATP + tRNA(Pro) in the intracellular. L-proline:tRNA(Pro) ligase (AMP-forming) (EC 6.1.1.15), encoded by LFML04_2137.